One subsystem of Path2Models BMID000000142560, a genome-scale metabolic model of Bifidobacterium animalis subsp. lactis B420: 15 reactions and 13 genes.
The model assigns no subsystems; reactions are grouped by the KEGG pathway of their KEGG reaction, so a group may be only a fragment of its pathway. Arrows are two-way because the pipeline did not curate directions.

reaction | equation | compartment | EC | gene rule | PMID
D-fructose-1,6-bisphosphate D-glyceraldehyde-3-phosphate-lyase (glycerone-phosphate-forming) | D-fructofuranose 1,6-bisphosphate(4-) <=> D-glyceraldehyde 3-phosphate + glycerone phosphate | intracellular | 4.1.2.13 | W7Y_0126 | -
Sedoheptulose-7-phosphate:D-glyceraldehyde-3-phosphate glycolaldehyde transferase | sedoheptulose 7-phosphate(2-) + D-glyceraldehyde 3-phosphate <=> D-xylulose 5-phosphate(2-) + D-ribose 5-phosphate | intracellular | 2.2.1.1 | W7Y_0844 | -
ATP:D-ribose-5-phosphate diphosphotransferase | H(+) + AMP + 5-phosphoribosyl diphosphate <=> ATP + D-ribose 5-phosphate | intracellular | 2.7.6.1 | W7Y_0745 or W7Y_1495 | -
ATP:D-ribose 5-phosphotransferase | H(+) + ADP + D-ribose 5-phosphate <=> ATP + beta-D-ribose | intracellular | 2.7.1.15 | W7Y_1496 | -
D-ribose-5-phosphate aldose-ketose-isomerase | D-ribulose 5-phosphate(2-) <=> D-ribose 5-phosphate | intracellular | 5.3.1.20, 5.3.1.6 | W7Y_0422 | -
D-Ribose 1,5-phosphomutase | alpha-D-ribose 1-phosphate(2-) <=> D-ribose 5-phosphate | intracellular | 5.4.2.2, 5.4.2.7 | W7Y_0427 | -
D-Ribulose-5-phosphate 3-epimerase | D-xylulose 5-phosphate(2-) <=> D-ribulose 5-phosphate(2-) | intracellular | 5.1.3.1 | W7Y_0794 | -
6-phospho-D-gluconate:NADP+ 2-oxidoreductase (decarboxylating) | CO(2) + D-ribulose 5-phosphate(2-) + NADPH <=> 6-phosphonatooxy-D-gluconate + NADP(+) | intracellular | 1.1.1.-, 1.1.1.44 | W7Y_1043 | -
6-Phospho-D-glucono-1,5-lactone lactonohydrolase | H2O + 6-O-phosphono-D-glucono-1,5-lactone <=> H(+) + 6-phosphonatooxy-D-gluconate | intracellular | 3.1.1.31 | W7Y_1042 | -
D-glucose-6-phosphate:NADP+ 1-oxidoreductase | H(+) + 6-O-phosphono-D-glucono-1,5-lactone + NADPH <=> NADP(+) + beta-D-glucose 6-phosphate(2-) | intracellular | 1.1.1.49 | W7Y_1040 | -
alpha-D-Glucose 6-phosphate ketol-isomerase | alpha-D-glucose 6-phosphate(2-) <=> beta-D-glucose 6-phosphate(2-) | intracellular | 5.1.3.15, 5.3.1.9 | W7Y_0291 | -
D-Fructose 6-phosphate:D-glyceraldehyde-3-phosphate glycolaldehyde transferase | D-xylulose 5-phosphate(2-) + D-erythrose 4-phosphate(2-) <=> D-glyceraldehyde 3-phosphate + beta-D-fructofuranose 6-phosphate(2-) | intracellular | 2.2.1.1 | W7Y_0844 | -
sedoheptulose-7-phosphate:D-glyceraldehyde-3-phosphate glyceronetransferase | D-erythrose 4-phosphate(2-) + beta-D-fructofuranose 6-phosphate(2-) <=> sedoheptulose 7-phosphate(2-) + D-glyceraldehyde 3-phosphate | intracellular | 2.2.1.2 | W7Y_0845 | -
alpha-D-Glucose 6-phosphate ketol-isomerase | beta-D-fructofuranose 6-phosphate(2-) <=> alpha-D-glucose 6-phosphate(2-) | intracellular | 5.3.1.9 | W7Y_0291 | -
R02750 | H(+) + 2-deoxy-D-ribofuranose 5-phosphate(2-) + ADP <=> ATP + Deoxyribose | intracellular | 2.7.1.15 | W7Y_1496 | -

Subsystem: Pentose phosphate pathway